AGORA2 Escherichia coli KTE183: Pyrimidine synthesis
Organism: Escherichia coli KTE183
23 reactions and 21 genes.

- 2 ATP + L-glutamine + Water + Bicarbonate → 2 ADP + Carbamoyl phosphate + L-glutamate + 2 proton + hydrogenphosphate in the cytosol. Carbamoyl-Phosphate Synthase (Glutamine-Hydrolysing) (EC 6.3.5.5), encoded by 1181729.3.3839_4.peg or 1181729.3.3840_1.peg.
- L-aspartate + Carbamoyl phosphate → N-Carbamoyl-L-aspartate + proton + hydrogenphosphate in the cytosol. aspartate carbamoyltransferase (EC 2.1.3.2), encoded by 1181729.3.3597_5.peg.
- (S)-dihydroorotate + Water ⇌ N-Carbamoyl-L-aspartate + proton in the cytosol. Dihydroorotase (EC 3.5.2.3), encoded by 1181729.3.85_6.peg.
- ATP + L-glutamine + Water + UTP → ADP + CTP + L-glutamate + 2 proton + hydrogenphosphate in the cytosol. CTP Synthase (Glutamine) (EC 6.3.4.2), encoded by 1181729.3.1879_19.peg.
- (S)-dihydroorotate + Ubiquinone-8 → Orotate + Ubiquinol-8 in the cytosol. dihydoorotic acid dehydrogenase (quinone8) (EC 1.3.5.2), encoded by 1181729.3.4796_7.peg.
- Orotate + 5-Phospho-alpha-D-ribose 1-diphosphate → Orotidine 5-phosphate + Diphosphate in the cytosol. Orotidine-5-phosphate pyrophosphate phosphoribosyltransferase (EC 2.4.2.10), encoded by 1181729.3.2942_13.peg.
- proton + Orotidine 5-phosphate → Carbon dioxide + UMP in the cytosol. Orotidine-5-Phosphate Decarboxylase (EC 4.1.1.23), encoded by 1181729.3.353_14.peg.
- (S)-dihydroorotate + Menaquinone 8 → Menaquinol 8 + Orotate in the cytosol. dihydroorotic acid (menaquinone-8) (EC 1.3.5.2), encoded by 1181729.3.4796_7.peg.
- ATP + Uridine → ADP + proton + UMP in the cytosol. Uridine Kinase (ATP:Uridine) (EC 2.7.1.213, 2.7.1.48), encoded by A13C_RS17880 or WP_001295424.1 or (A13C_RS14455 or WP_001350149.1).
- Cytidine + dCTP → CMP + dCDP + proton in the cytosol. cytidine kinase (dCTP:Cytidine) (EC 2.7.1.48), encoded by A13C_RS17880 or (A13C_RS14455 or WP_001350149.1).
- Cytidine + dUTP → CMP + dUDP + proton in the cytosol. cytidine kinase (dUTP:Cytidine) (EC 2.7.1.48), encoded by A13C_RS17880 or (A13C_RS14455 or WP_001350149.1).
- Cytidine + dATP → CMP + dADP + proton in the cytosol. cytidine kinase (dATP:Cytidine) (EC 2.7.1.48), encoded by A13C_RS17880 or (A13C_RS14455 or WP_001350149.1).
- Cytidine + dGTP → CMP + dGDP + proton in the cytosol. cytidine kinase (dGTP:Cytidine) (EC 2.7.1.48), encoded by A13C_RS17880 or (A13C_RS14455 or WP_001350149.1).
- Cytidine + dTTP → CMP + dTDP + proton in the cytosol. cytidine kinase (dTTP:Cytidine) (EC 2.7.1.48), encoded by A13C_RS17880 or (A13C_RS14455 or WP_001350149.1).
- GTP + Uridine → GDP + proton + UMP in the cytosol. uridine kinase (GTP:Uridine) (EC 2.7.1.48), encoded by A13C_RS17880 or WP_001295424.1 or (A13C_RS14455 or WP_001350149.1).
- ITP(3-) + Uridine → proton + IDP(3-) + UMP in the cytosol. uridine kinase (ITP:Uridine) (EC 2.7.1.48), encoded by A13C_RS17880 or WP_001295424.1 or (A13C_RS14455 or WP_001350149.1).
- Uridine + UTP → proton + UDP + UMP in the cytosol. uridine kinase (UTP:Uridine) (EC 2.7.1.48), encoded by A13C_RS17880 or (A13C_RS14455 or WP_001350149.1).
- dCTP + Uridine → dCDP + proton + UMP in the cytosol. uridine kinase (dCTP:Uridine) (EC 2.7.1.48), encoded by A13C_RS17880 or (A13C_RS14455 or WP_001350149.1).
- dUTP + Uridine → dUDP + proton + UMP in the cytosol. uridine kinase (dUTP:Uridine) (EC 2.7.1.48), encoded by A13C_RS17880 or (A13C_RS14455 or WP_001350149.1).
- dATP + Uridine → dADP + proton + UMP in the cytosol. uridine kinase (dATP:Uridine) (EC 2.7.1.48), encoded by A13C_RS17880 or (WP_001350149.1 or A13C_RS14455).
- dGTP + Uridine → dGDP + proton + UMP in the cytosol. uridine kinase (dGTP:Uridine) (EC 2.7.1.48), encoded by A13C_RS17880 or (A13C_RS14455 or WP_001350149.1).
- dTTP + Uridine → dTDP + proton + UMP in the cytosol. uridine kinase (dTTP:Uridine) (EC 2.7.1.48), encoded by A13C_RS17880 or (A13C_RS14455 or WP_001350149.1).
- alpha-D-Ribose 5-phosphate + uracil ⇌ Water + Pseudouridine 5-phosphate in the cytosol. yUMP synthetase (EC 4.2.1.70), encoded by (A13C_RS16680 and A13C_RS11995) or (A13C_RS17335 and A13C_RS05165 and A13C_RS22835 and A13C_RS22590 and (WP_000079112.1 or A13C_RS15505) and A13C_RS21790).